One subsystem of AGORA2 Bacteroides fragilis HMW 616, a genome-scale metabolic model of Bacteroides fragilis HMW 616, version 2.01: 9 reactions and 39 genes.

reaction | equation | compartment | EC | gene rule | PMID
GTP:alpha-D-glucose-1-phosphate guanylyltransferase | D-Glucose 1-phosphate + GTP + proton -> GDP-glucose + Diphosphate | cytosol | - | WP_005777647.1 or HMPREF1205_RS14225 | -
dATP:depurinated-DNA purinetransferase | dATP + Depurinated DNA + proton <-> DNA adenine + Deoxyribose triphosphate | cytosol | - | HMPREF1205_RS12895 or WP_005820435.1 | -
CDP-3,6-dideoxy-D-glucose 2-epimerase | CDP-3,6-dideoxy-D-glucose <-> CDP-3,6-dideoxy-D-mannose | cytosol | - | HMPREF1205_RS06720 or HMPREF1205_RS11465 or HMPREF1205_RS16135 or WP_005822433.1 or HMPREF1205_RS03955 or WP_005776693.1 or WP_005821579.1 or HMPREF1205_RS21265 or WP_005819653.1 or WP_032537330.1 or WP_005808563.1 or HMPREF1205_RS08150 or WP_005820780.1 or HMPREF1205_RS15830 | -
ADP:glucose-1-phosphate adenylyltransferase | ADP + D-Glucose 1-phosphate + proton <-> ADP alpha-D-glucoside(2-) + hydrogenphosphate | cytosol | - | WP_005776456.1 | -
Glucose-1-Phosphate Thymidylyltransferase | dTTP + D-Glucose 1-phosphate + proton -> dTDP-glucose(2-) + Diphosphate | cytosol | 2.7.7.24 | HMPREF1205_RS08175 or HMPREF1205_RS08115 or WP_005819172.1 or WP_005808173.1 or HMPREF1205_RS12590 or HMPREF1205_RS18225 or WP_005821582.1 or WP_005820506.1 or HMPREF1205_RS07905 or WP_005781220.1 | -
DTDPglucose 4, 6-Dehydratase | dTDP-glucose(2-) -> dTDP-4-dehydro-6-deoxy-alpha-D-glucose(2-) + Water | cytosol | 4.2.1.46 | WP_005819176.1 or HMPREF1205_RS18215 or WP_005821615.1 or HMPREF1205_RS07910 | -
UDP-4-amino-4-deoxy-L-arabinose--oxoglutarate aminotransferase | L-glutamate + UDP-4-ketopentose <-> 2-Oxoglutarate + UDP-4-amino-4-deoxy-L-arabinose | cytosol | - | WP_005818699.1 or WP_005821917.1 | -
ADP:D-ribose-5-phosphate adenylyltransferase | ADP + proton + alpha-D-Ribose 5-phosphate <-> ADPribose + hydrogenphosphate | cytosol | - | WP_005821077.1 or HMPREF1205_RS19960 | -
ATP:D-ribose-5-phosphate 1-phosphotransferase | ATP + alpha-D-Ribose 5-phosphate <-> ADP + proton + D-Ribose 1,5-bisphosphate | cytosol | - | WP_005778531.1 or HMPREF1205_RS00720 | -

Subsystem: Nucleotide sugar metabolism